Vitamin B6 metabolism in Bacteroides sp 20 3
Subsystem of AGORA2 Bacteroides sp 20 3, a genome-scale metabolic model of Bacteroides sp 20 3, version 2.01. It holds 10 reactions and 10 genes.

1. Erythrose 4-phosphate dehydrogenase, EC 1.2.1.72
   D-Erythrose 4-phosphate + H2O + NAD+ ⇌ 4-Phospho-D-erythronate + 2 H+ + NADH  (cytosol)
   Genes: 469591.4.1214.peg

2. Erythronate 4-phosphate (4per) dehydrogenase, EC 1.1.1.290
   4-Phospho-D-erythronate + NAD+ ⇌ H+ + NADH + 2-Oxo-3-hydroxy-4-phosphobutanoate  (cytosol)
   Genes: 469591.4.1554_4.peg or 469591.4.3609_4.peg or 469591.4.4771_3.peg

3. O-Phospho-4-hydroxy-L-threonine:2-oxoglutarate aminotransferase, EC 2.6.1.52
   L-glutamate + 2-Oxo-3-hydroxy-4-phosphobutanoate ⇌ 2-Oxoglutarate + O-Phospho-4-hydroxy-L-threonine  (cytosol)
   Genes: 469591.4.3610.peg

4. 4-Hydroxy-L-threonine synthase, EC 4.2.3.1
   H2O + O-Phospho-4-hydroxy-L-threonine → 4-Hydroxy-L-threonine + phosphate  (cytosol)
   Genes: 469591.4.peg.1182

5. NAD-dependent threonine 4-phosphate dehydrogenase, EC 1.1.1.262
   NAD+ + O-Phospho-4-hydroxy-L-threonine ⇌ 2-Amino-3-oxo-4-phosphonooxybutyrate + H+ + NADH  (cytosol)
   Genes: 469591.4.1106_6.peg

6. pyridoxine 5-phosphate synthase, EC 2.6.99.2
   3-Amino-2-oxopropyl phosphate + 1-deoxy-D-xylulose 5-phosphate → 2 H2O + H+ + Pyridoxine 5-phosphate + phosphate  (cytosol)
   Genes: 469591.4.2130.peg

7. Pyridoxamine Kinase, EC 2.7.1.35
   ATP + Pyridoxamine → ADP + H+ + Pyridoxamine 5-phosphate  (cytosol)
   Genes: 469591.4.peg.1569

8. Pyridoxine Kinase, EC 2.7.1.35
   ATP + Pyridoxine → ADP + H+ + Pyridoxine 5-phosphate  (cytosol)
   Genes: 469591.4.peg.1569

9. Pyridoxine:Oxygen Oxidoreductase (Deaminating) irreversible
   O2 + Pyridoxine → Hydrogen peroxide + Pyridoxal  (cytosol)

10. Pyridoxal Kinase, EC 2.7.1.35
   ATP + Pyridoxal → ADP + H+ + Pyridoxal 5-phosphate  (cytosol)
   Genes: 469591.4.1569_11.peg